Glycerophospholipid metabolism in Neisseria elongata
Subsystem of 495.31 (emmamglass/PATHGENN), a genome-scale metabolic model of Neisseria elongata. It holds 21 reactions and 20 genes.
The model file names no subsystems; reactions are grouped by the subsystem or pathway that their identifiers have in BiGG, VMH, KEGG or MetaCyc, so a group may be only a fragment of its pathway.
Identifiers like ccx:COCOR_07344 are KEGG genes, often of other species, which seem to stand in for this genome's matching genes.

reaction | equation | compartment | EC | gene rule | PMID
Phosphatidylcholine phosphatidohydrolase | Lecithin + H2O <-> Choline + H+ + 1,2-diacyl-sn-glycerol 3-phosphate | cytosol | 3.1.4.4 | ccx:COCOR_07344 or ppul:RO07_21795 | -
Phosphatidylethanolamine phosphatidohydrolase | Phosphatidylethanolamine + H2O <-> 1,2-diacyl-sn-glycerol 3-phosphate + H+ + Aminoethanol | cytosol | 3.1.4.4 | ccx:COCOR_07344 or ppul:RO07_21795 | -
Ethanolamine Ammonia-Lyase (Acetaldehyde-Forming) | Aminoethanol -> NH3 + Acetaldehyde | cytosol | 4.3.1.7 | cpy:Cphy_2647 | -
CTP:phosphatidate cytidyltransferase | CTP + 1,2-diacyl-sn-glycerol 3-phosphate <-> PPi + CDP-diacylglycerol | cytosol | 2.7.7.41 | nel:NELON_09650 or ppud:DW66_4891 or nel:NELON_09575 | -
Cdp-Diacylglycerol:Phosphatidylglycerol 3-Phosphatidyltransferase | Phosphatidylglycerol + CDP-diacylglycerol <-> Cardiolipin + CMP + H+ | cytosol | 2.7.8.- | nel:NELON_02505 | -
cardiolipin synthase | 2 Phosphatidylglycerol <-> Glycerol + Cardiolipin | cytosol | 2.7.8.- | nsi:A6J88_12055 or plv:ERIC2_c31390 or xph:XppCFBP6546_13635 or nel:NELON_03660 | -
CDPdiacylglycerol:sn-glycerol-3-phosphate 3-phosphatidyltransferase | Glycerol-3-phosphate + CDP-diacylglycerol <-> Phosphatidylglycerophosphate + CMP + H+ | cytosol | 2.7.8.5 | eex:EZJ17_02255 | -
Phosphatidylglycerophosphate phosphohydrolase | H2O + Phosphatidylglycerophosphate <-> Phosphate + Phosphatidylglycerol | cytosol | 3.1.3.27 | nel:NELON_00660 | -
Phsophatidyl-L-serine carboxy-lyase | H+ + ps_BS <-> CO2 + Phosphatidylethanolamine | cytosol | 4.1.1.65 | nel:NELON_01680 or lbj:LBJ_1632 or lbl:LBL_1850 | -
Phosphatidylethanolamine 2-acylhydrolase | H2O + Phosphatidylethanolamine <-> L-2-Lysophosphatidylethanolamine + Carboxylic acid + H+ | cytosol | 3.1.1.4 | nel:NELON_09860 | -
Phosphatidylserine 1-acylhydrolase | H2O + ps_BS <-> 2-Acyl-sn-glycero-3-phosphoserine + Carboxylic acid + H+ | cytosol | 3.1.1.32 | nel:NELON_09860 | -
Phosphatidylethanolamine 1-acylhydrolase | H2O + Phosphatidylethanolamine <-> L-1-Lysophosphatidylethanolamine + Carboxylic acid + H+ | cytosol | 3.1.1.32 | nel:NELON_09860 | -
L-2-Lysophosphatidylethanolamine aldehydohydrolase | L-1-Lysophosphatidylethanolamine + H2O <-> Glycerophosphoethanolamine + Carboxylic acid + H+ | cytosol | 3.1.1.5 | aym:YM304_37040 | -
1-Acyl-sn-glycero-3-phosphoethanolamine aldehydohydrolase | H2O + L-2-Lysophosphatidylethanolamine <-> Carboxylic acid + H+ + Glycerophosphoethanolamine | cytosol | 3.1.1.5 | aym:YM304_37040 | -
2-Lysophosphatidylcholine Acylhydrolase | H2O + 2-Lysolecithin <-> Carboxylic acid + H+ + Glycerophosphocholine | cytosol | 3.1.1.5 | aym:YM304_37040 | -
2-Acyl-sn-glycero-3-phosphocholine acylhydrolase | H2O + 3-Lysolecithin <-> Glycerophosphocholine + H+ + Fatty acid | cytosol | 3.1.1.5 | aym:YM304_37040 | -
Phosphatidylcholine 2-acylhydrolase | H2O + Lecithin <-> 2-Lysolecithin + H+ + Fatty acid | cytosol | 3.1.1.4 | nel:NELON_09860 | -
Phosphatidylcholine 1-acylhydrolase | H2O + Lecithin <-> 3-Lysolecithin + H+ + Fatty acid | cytosol | 3.1.1.32 | nel:NELON_09860 | -
1.1.1.8-RXN | NAD + Glycerol-3-phosphate <-> NADH + H+ + Glycerone-phosphate | cytosol | 1.1.1.8, 1.1.1.94 | nel:NELON_11365 | -
Glycerol-3-Phosphate Dehydrogenase (Nad(P)+)-(Nadp) | NADP + Glycerol-3-phosphate <-> NADPH + H+ + Glycerone-phosphate | cytosol | 1.1.1.94 | nel:NELON_11365 | -
CTP:sn-glycerol-3-phosphate cytidylyltransferase | CTP + Glycerol-3-phosphate <-> CDPglycerol + PPi | cytosol | 2.7.7.39 | naq:D0T90_08400 | -

Genes: ccx:COCOR_07344, ppul:RO07_21795, nel:NELON_01680, lbj:LBJ_1632, lbl:LBL_1850, cpy:Cphy_2647, nel:NELON_09860, nel:NELON_09650, ppud:DW66_4891, nel:NELON_09575, nel:NELON_02505, eex:EZJ17_02255, nel:NELON_11365, nel:NELON_00660, aym:YM304_37040, nsi:A6J88_12055, plv:ERIC2_c31390, xph:XppCFBP6546_13635, nel:NELON_03660, naq:D0T90_08400